One subsystem of 195.3313 (emmamglass/PATHGENN), a genome-scale metabolic model of Campylobacter coli: 6 reactions and 6 genes.
The model file names no subsystems; reactions are grouped by the subsystem or pathway that their identifiers have in BiGG, VMH, KEGG or MetaCyc, so a group may be only a fragment of its pathway.
Identifiers like dsf:UWK_00061 are KEGG genes, often of other species, which seem to stand in for this genome's matching genes.

1. Cytosol Aminopeptidase, EC 3.4.11.1, 3.4.11.2, 3.4.11.23
   R-S-Cysteinylglycine + H2O ⇌ Glycine + R-S-Alanine  (cytosol)
   Genes: dsf:UWK_00061 or ccq:N149_0902 or ccoi:YSU_04155

2. L-cysteinylglycine dipeptidase, EC 3.4.11.1, 3.4.11.2, 3.4.11.23
   Cys-Gly + H2O ⇌ L-Cysteine + Glycine  (cytosol)
   Genes: dsf:UWK_00061 or ccq:N149_0902 or ccoi:YSU_04155

3. Isocitrate Dehydrogenase (Nadp+), EC 1.1.1.42
   NADP + Isocitrate → NADPH + CO2 + 2-Oxoglutarate  (cytosol)
   Genes: ccoi:YSU_06210

4. 5-OXOPROLINASE-(ATP-HYDROLYSING)-RXN, EC 3.5.2.9
   5-Oxoproline + 2 H2O + ATP ⇌ ADP + Phosphate + L-Glutamate + H+  (cytosol)
   Genes: pls:VT03_29825

5. gamma-L-Glutamyl-L-cysteinyl-glycine:spermidine ligase (ADP-forming), EC 6.3.1.8, 6.3.1.9
   ATP + GSH + Spermidine → Glutathionylspermidine + ADP + Phosphate + H+  (cytosol)
   Genes: hpit:NCTC13334_00926

6. gamma-L-Glutamyl-L-cysteinyl-glycine:spermidine amidase, EC 3.5.1.-, 3.5.1.78
   H2O + Glutathionylspermidine ⇌ GSH + Spermidine  (cytosol)
   Genes: hpit:NCTC13334_00926

Genes: dsf:UWK_00061, ccq:N149_0902, ccoi:YSU_04155, ccoi:YSU_06210, pls:VT03_29825, hpit:NCTC13334_00926

Subsystem: Glutathione metabolism